One subsystem of AGORA2 Enterococcus faecalis D6, a genome-scale metabolic model of Enterococcus faecalis D6, version 2.01: 12 reactions and 21 genes.

reaction | equation | compartment | EC | gene rule | PMID
Amide hydrolase | Amide + H2O <-> R total + Ammonium | cytosol | - | (EFLG_RS18005 or EFLG_RS14415) or (EFLG_RS05925 or WP_002355428.1 or WP_002367364.1) or EFLG_RS07185 | -
cyclic 2,3-diphosphoglycerate synthase | 2,3-bisphosphonato-D-glycerate(5-) + ATP + H+ <-> ADP + Cyclic 2,3-bisphospho-D-glycerate + phosphate | cytosol | - | EFLG_RS16010 or WP_002359233.1 | -
D-Glyceraldehyde 3-phosphate phosphatase | L-arginine + Glyceraldehyde 3-phosphate <-> H+ + L-N2-(2-Carboxyethyl)arginine + phosphate | cytosol | - | WP_002357969.1 or EFLG_RS14540 or WP_002356562.1 or EFLG_RS09190 | -
Carboxylic Acid Dissociation | CO2 + H2O <-> H+ + Bicarbonate | cytosol | 4.2.1.1 | WP_010710192.1 | -
alcohol:NAD+ oxidoreductase | 2-Hydroxymethylnaphthalene + NAD+ <-> 2-Naphthaldehyde + H+ + NADH | cytosol | - | WP_002378260.1 or EFLG_RS09965 or EFLG_RS07715 or WP_002378820.1 | -
alcohol:NAD+ oxidoreductase | 1-Hydroxymethylnaphthalene + NAD+ <-> 1-Naphthaldehyde + H+ + NADH | cytosol | - | WP_002378260.1 or WP_002378820.1 or EFLG_RS09965 or EFLG_RS07715 | -
primary_alcohol:NAD+ oxidoreductase | Primary alcohol + NAD+ <-> Aldehyde + H+ + NADH | cytosol | - | WP_002378260.1 or EFLG_RS07715 or EFLG_RS09965 or WP_002378820.1 | -
[Acetyl-CoA carboxylase] phosphate phosphohydrolase | [Acetyl-CoA carboxylase] phosphate + H2O <-> [Acetyl-CoA carboxylase] + H+ + phosphate | cytosol | - | WP_002386277.1 | -
Peroxidase (Multiple Substrates) | Hydrogen peroxide + methanol -> formaldehyde + 2 H2O | cytosol | 1.11.1.21, 1.11.1.6, 1.11.1.7 | EFLG_RS10140 or WP_002378274.1 | -
Secondary_alcohol:NAD+ oxidoreductase | Secondary alcohol + NAD+ <-> H+ + Ketone + NADH | cytosol | - | WP_002378260.1 or WP_002378820.1 or EFLG_RS07715 or EFLG_RS09965 | -
CTP:D-Tagatose 6-Phosphate 1-Phosphotransferase | D-tagatofuranose 6-phosphate(2-) + CTP <-> D-tagatofuranose 1,6-bisphosphate(4-) + CDP + H+ | cytosol | - | EFLG_RS07025 | -
ITP:D-Tagatose 6-Phosphate 1-Phosphotransferase | D-tagatofuranose 6-phosphate(2-) + ITP(3-) <-> D-tagatofuranose 1,6-bisphosphate(4-) + H+ + IDP(3-) | cytosol | - | EFLG_RS07025 | -

Subsystem: Miscellaneous